Cardiolipin Biosynthesis CL(a-13:0/i-24:0/a-17:0/i-15:0) (SMP0048863, PW049771)

Organism: Homo sapiens
Category: Disease

Summary:
Cardiolipin (CL) is an important component of the inner mitochondrial membrane where it constitutes about 20% of the total lipid composition. It is essential for the optimal function of numerous enzymes that are involved in mitochondrial energy metabolism. (Wikipedia) Cardiolipin biosynthesis occurs mainly in the mitochondria, but there also exists an alternative synthesis route for CDP-diacylglycerol that takes place in the endoplasmic reticulum. This second route may supplement this pathway. All membrane-localized enzymes are coloured dark green in the image. First, dihydroxyacetone phosphate (or glycerone phosphate) from glycolysis is used by the cytosolic enzyme glycerol-3-phosphate dehydrogenase [NAD(+)] to synthesize sn-glycerol 3-phosphate. Second, the mitochondrial outer membrane enzyme glycerol-3-phosphate acyltransferase esterifies an acyl-group to the sn-1 position of sn-glycerol 3-phosphate to form 1-acyl-sn-glycerol 3-phosphate (lysophosphatidic acid or LPA). Third, the enzyme 1-acyl-sn-glycerol-3-phosphate acyltransferase converts LPA into phosphatidic acid (PA or 1,2-diacyl-sn-glycerol 3-phosphate) by esterifying an acyl-group to the sn-2 position of the glycerol backbone. PA is then transferred to the inner mitochondrial membrane to continue cardiolipin synthesis. Fourth, magnesium-dependent phosphatidate cytidylyltransferase catalyzes the conversion of PA into CDP-diacylglycerol. Fifth, CDP-diacylglycerol--glycerol-3-phosphate 3-phosphatidyltransferase synthesizes phosphatidylglycerophosphate (PGP). Sixth, phosphatidylglycerophosphatase and protein-tyrosine phosphatase dephosphorylates PGP to form phosphatidylglycerol (PG). Last, cardiolipin synthase catalyzes the synthesis of cardiolipin by transferring a phosphatidyl group from a second CDP-diacylglycerol to PG. It requires a divalent metal cation cofactor. Newly synthesized cardiolipins undergo remodeling, a process carried out by the enzyme tafazzin. A mutated tafazzin gene disrupts this post-synthetic remodeling and causes Barth syndrome (BTHS), an X-linked human disease (PMID: 16973164). BTHS patients seem to lack acyl specificity and consequently, many potential cardiolipin species can exist (PMID: 16226238).

Steps:
1. NADH + Dihydroxyacetone phosphate + Hydrogen Ion => NAD + Glycerol 3-phosphate; catalysed by Glycerol-3-phosphate dehydrogenase [NAD(+)], cytoplasmic (GPD1)
2. Anteisotridecanoyl-CoA + Glycerol 3-phosphate => Coenzyme A + LPA(a-13:0/0:0); catalysed by Glycerol-3-phosphate acyltransferase 1, mitochondrial (GPAM)
3. Isotetracosanoyl-CoA + LPA(a-13:0/0:0) => Coenzyme A + PA(a-13:0/i-24:0); catalysed by 1-acyl-sn-glycerol-3-phosphate acyltransferase epsilon (AGPAT5)
4. PA(a-13:0/i-24:0) + Cytidine triphosphate => CDP-DG(a-13:0/i-24:0) + Pyrophosphate; catalysed by Phosphatidate cytidylyltransferase 2 (CDS2); EC 2.7.7.41
5. CDP-DG(a-13:0/i-24:0) + Glycerol 3-phosphate => Cytidine monophosphate + PGP(a-13:0/i-24:0); catalysed by CDP-diacylglycerol--glycerol-3-phosphate 3-phosphatidyltransferase, mitochondrial (PGS1); EC 2.7.8.5
6. Water + PGP(a-13:0/i-24:0) => PG(a-13:0/i-24:0) + Phosphate; catalysed by Phosphatidylglycerophosphatase and protein-tyrosine phosphatase 1 (PTPMT1)
7. CDP-DG(a-17:0/i-15:0) + PG(a-13:0/i-24:0) => Cytidine monophosphate + CL(a-13:0/i-24:0/a-17:0/i-15:0); catalysed by Cardiolipin synthase (CRLS1)

Linked pathways:
Glycolysis via Dihydroxyacetone phosphate

Proteins:
Phosphatidate cytidylyltransferase 2 (CDS2, O95674); Cardiolipin synthase (CRLS1, Q9UJA2); CDP-diacylglycerol--glycerol-3-phosphate 3-phosphatidyltransferase, mitochondrial (PGS1, Q32NB8); Glycerol-3-phosphate acyltransferase 1, mitochondrial (GPAM, Q9HCL2); Glycerol-3-phosphate dehydrogenase [NAD(+)], cytoplasmic (GPD1, P21695); Phosphatidylglycerophosphatase and protein-tyrosine phosphatase 1 (PTPMT1, Q8WUK0); 1-acyl-sn-glycerol-3-phosphate acyltransferase epsilon (AGPAT5, Q9NUQ2)

Metabolites:
Anteisotridecanoyl-CoA; CDP-DG(a-13:0/i-24:0); CDP-DG(a-17:0/i-15:0); CL(a-13:0/i-24:0/a-17:0/i-15:0); Coenzyme A; Cytidine monophosphate; Cytidine triphosphate; Dihydroxyacetone phosphate; Glycerol 3-phosphate; Hydrogen Ion; Isotetracosanoyl-CoA; LPA(a-13:0/0:0); NAD; NADH; PA(a-13:0/i-24:0); PG(a-13:0/i-24:0); PGP(a-13:0/i-24:0); Phosphate; Pyrophosphate; Water

References:
PMID 16678169, PMID 21173190, PMID 22409430, PMID 18238778, PMID 16460752, PMID 24549054, PMID 7772607, PMID 14702039, PMID 17974005